Glyoxylate and dicarboxylate metabolism in an organism or community that the file does not name
Subsystem of SRR9206247.asm1 (Gibbons-Lab/2021_microbiome_course_data), a genome-scale metabolic model of an organism or community that the file does not name. It holds 3 reactions and 5 genes.
The model file names no subsystems; reactions are grouped by the subsystem or pathway that their identifiers have in BiGG, VMH, KEGG or MetaCyc, so a group may be only a fragment of its pathway.

reaction | equation | compartment | EC | gene rule | PMID
2-dehydro-3-deoxy-phosphogluconate aldolase | 4 Hydroxy 2 oxoglutarate <-> Glyoxylate + Pyruvate | cytosol | 4.1.3.16, 4.1.3.42 | k141_159_2 | -
Glyoxylate oxidase | Glyoxylate + H2O + NAD+ -> 2 H+ + NADH + Oxalate | cytosol | - | k141_183_33 | -
(3R)-3-Hydroxybutanoyl-CoA hydro-lyase | (R)-3-Hydroxybutyryl-CoA <-> Crotonoyl-CoA + H2O | cytosol | 4.2.1.55 | k141_105_26 or k141_174_16 or k141_179_23 | -